Path2Models BMID000000142694: D-Alanine metabolism
Organism: Synechocystis sp. PCC 6803
2 reactions and 4 genes.
The model assigns no subsystems; reactions are grouped by the KEGG pathway of their KEGG reaction, so a group may be only a fragment of its pathway. Arrows are two-way because the pipeline did not curate directions.

1. D-alanine:D-alanine ligase (ADP-forming) (MNXR614_i), EC 6.3.2.4
   H(+) + D-alanyl-D-alanine + ADP + phosphate <=> 2 D-alanine zwitterion + ATP  (intracellular)
   Genes: MYO_111110 or MetaCyc_GJOT_1115_MONOMER

2. alanine racemase (MNXR626_i), EC 5.1.1.1
   D-alanine zwitterion <=> L-alanine zwitterion  (intracellular)
   Genes: MYO_125730 or MetaCyc_GJOT_2593_MONOMER